One subsystem of KBase model GCF_000024725.1, a genome-scale metabolic model of Nitrosococcus halophilus Nc 4: 6 reactions and 5 genes.
The model file names no subsystems; reactions are grouped by the subsystem or pathway that their identifiers have in BiGG, VMH, KEGG or MetaCyc, so a group may be only a fragment of its pathway.

1. pyridoxine 5'-phosphate synthase, EC 2.6.99.2
   1-deoxy-D-xylulose5-phosphate + 3-Amino-2-oxopropyl phosphate → 2 H2O + Phosphate + H+ + Pyridoxine phosphate  (cytosol)
   Genes: NHAL_RS11890

2. D-erythrose 4-phosphate:NAD+ oxidoreductase, EC 1.2.1.72
   H2O + NAD + D-Erythrose4-phosphate → NADH + 2 H+ + 4-Phosphoerythronate  (cytosol)
   Genes: NHAL_RS16740

3. NAD-dependent threonine 4-phosphate dehydrogenase, EC 1.1.1.262
   NAD + 4-(Phosphonooxy)-threonine ⇌ NADH + H+ + 2-Amino-3-oxo-4-phosphonooxybutyrate  (cytosol)
   Genes: NHAL_RS10165

4. O-Phospho-4-hydroxy-L-threonine phospho-lyase (adding water), EC 4.2.3.1
   H2O + 4-(Phosphonooxy)-threonine → Phosphate + 4-Hydroxy-L-threonine  (cytosol)
   Genes: NHAL_RS03555

5. O-Phospho-4-hydroxy-L-threonine:2-oxoglutarate aminotransferase, EC 2.6.1.52
   2-Oxoglutarate + 4-(Phosphonooxy)-threonine ⇌ L-Glutamate + 2-Oxo-3-hydroxy-4-phosphobutanoate  (cytosol)
   Genes: NHAL_RS12745

6. Pyridoxal 5-phosphate synthase
   L-Glutamine + Glyceraldehyde3-phosphate + D-Ribulose5-phosphate → 3 H2O + Phosphate + Pyridoxal phosphate + L-Glutamate + H+  (cytosol)

Genes: NHAL_RS11890, NHAL_RS16740, NHAL_RS10165, NHAL_RS03555, NHAL_RS12745

Subsystem: Vitamin B6 metabolism